AGORA2 Staphylococcus aureus M0077: Tyrosine metabolism
Organism: Staphylococcus aureus M0077
3 reactions and 4 genes.

reaction | equation | compartment | EC | gene rule | PMID
prephenate dehydrogenase | NAD+ + Prephenate => 3-(4-hydroxyphenyl)pyruvate + CO2 + NADH | cytosol | 1.3.1.12 | 1158509.3.1849_15.peg | -
Tyrosine Transaminase | 2-Oxoglutarate + L-tyrosine <=> 3-(4-hydroxyphenyl)pyruvate + L-glutamate | cytosol | 2.6.1.1, 2.6.1.5, 2.6.1.57, 2.6.1.9 | 1158509.3.1226_17.peg or 1158509.3.2494_21.peg | -
PrephenateNADP+ oxidoreductase(decarboxylating) | NADP+ + Prephenate => 3-(4-hydroxyphenyl)pyruvate + CO2 + NADPH | cytosol | 1.3.1.13 | UG1_RS13290 | -

Genes: 1158509.3.1849_15.peg, UG1_RS13290, 1158509.3.1226_17.peg, 1158509.3.2494_21.peg